Alanine, aspartate and glutamate metabolism in Noviherbaspirillum massiliense JC206
Subsystem of 1095769.4 (emmamglass/ProbioticsAndWomensHealth), a genome-scale metabolic model of Noviherbaspirillum massiliense JC206. It holds 21 reactions and 31 genes.
The model file names no subsystems; reactions are grouped by the subsystem or pathway that their identifiers have in BiGG, VMH, KEGG or MetaCyc, so a group may be only a fragment of its pathway.
Gene identifiers with a prefix, such as hgn:E6W36_08880, appear to be sequence matches in KEGG and can belong to other species.

- 2-Oxosuccinamate + H2O <-> NH3 + Oxaloacetate in the cytosol. 2-Oxosuccinamate amidohydrolase (EC 3.5.1.-, 3.5.1.3), encoded by hgn:E6W36_08880.
- 2-Oxoglutarate + L-Aspartate <-> L-Glutamate + Oxaloacetate in the cytosol. 2-oxoglutarate-glutamate aminotransferase (EC 2.6.1.1), encoded by tro:trd_A0452.
- NADP + 2 L-Glutamate <-> NADPH + 2-Oxoglutarate + L-Glutamine + H+ in the cytosol. GOGAT (EC 1.4.1.13), encoded by nok:FAY22_20960 or cex:CSE_04160 or nok:FAY22_20965.
- H2O + NADP + L-Glutamate <-> NADPH + NH3 + 2-Oxoglutarate + H+ in the cytosol. Glutamate Dehydrogenase 2 (EC 1.4.1.3, 1.4.1.4), encoded by nok:FAY22_20960 or cex:CSE_04160 or jaj:EKL02_06365 or hht:F506_02155 or nok:FAY22_20965.
- H2O + NAD + L-Glutamate <-> NADH + NH3 + 2-Oxoglutarate + H+ in the cytosol. L-Glutamate:NAD+ oxidoreductase (deaminating) (EC 1.4.1.2, 1.4.1.3, 1.4.1.4), encoded by hht:F506_02155.
- 2-Oxoglutaramate + H2O <-> NH3 + 2-Oxoglutarate in the cytosol. 2-Oxoglutaramate amidohydrolase (EC 3.5.1.-, 3.5.1.111, 3.5.1.3), encoded by hgn:E6W36_08880.
- 2-Oxoglutarate + L-Alanine <-> Pyruvate + L-Glutamate in the cytosol. ALT (EC 2.6.1.2), encoded by nok:FAY22_05350.
- L-Alanine + Glyoxalate <-> Pyruvate + Glycine in the cytosol. Alanine--Glyoxylate Aminotransferase (EC 2.6.1.44), encoded by masw:AM586_16390.
- L-Glutamine + D-fructose-6-phosphate <-> D-Glucosamine phosphate + L-Glutamate in the cytosol. Glucosamine--Fructose-6-Phosphate Aminotransferase (Isomerizing) (EC 2.6.1.16), encoded by nok:FAY22_20435 or red:roselon_00100.
- ATP + NH3 + L-Glutamate -> ADP + Phosphate + L-Glutamine + H+ in the cytosol. Glutamate-Ammonia Ligase (EC 6.3.1.2), encoded by bub:BW23_3534.
- L-Aspartate + H2O + ATP + L-Glutamine -> L-Asparagine + PPi + AMP + L-Glutamate + 2 H+ in the cytosol. AS (EC 6.3.5.4), encoded by upi:EJG51_012420 or mre:K649_01385 or byi:BYI23_C010950.
- 2 H2O + NADP + 1-Pyrroline-5-carboxylate <-> NADPH + L-Glutamate + H+ in the cytosol. (S)-1-Pyrroline-5-Carboxylate:Nadp+ Oxidoreductase (EC 1.5.1.12), encoded by nok:FAY22_18705.
- 2 H2O + NAD + 1-Pyrroline-5-carboxylate <-> NADH + L-Glutamate + H+ in the cytosol. 1-Pyrroline-5-Carboxylate Dehydrogenase (EC 1.5.1.12), encoded by nok:FAY22_18705.
- H2O + L-Asparagine -> NH3 + L-Aspartate in the cytosol. ASNN (EC 3.5.1.1, 3.5.1.38), encoded by nok:FAY22_15200 or cmp:Cha6605_5076 or hht:F506_08165 or hee:hmeg3_04235.
- L-Aspartate <-> NH3 + Fumarate in the cytosol. L-Aspartate ammonia-lyase (EC 3.5.1.38, 4.3.1.1), encoded by ial:IALB_2646.
- L-Argininosuccinate <-> L-Arginine + Fumarate in the cytosol. 2-(Nomega-L-arginino)succinate arginine-lyase (fumarate-forming) (EC 4.3.2.1), encoded by cbol:CGC65_22565 or nok:FAY22_10825.
- H2O + O2 + L-Aspartate -> NH3 + H2O2 + Oxaloacetate in the cytosol. L-ASPARTATE-OXIDASE-RXN (EC 1.4.3.16, 1.4.3.2), encoded by nok:FAY22_06485.
- ATP + L-Aspartate + Citrulline -> PPi + AMP + 2 H+ + L-Argininosuccinate in the cytosol. ARGSS (EC 6.3.4.5), encoded by nok:FAY22_11265.
- H2O + L-Glutamine -> NH3 + L-Glutamate in the cytosol. GLUN (EC 3.5.1.2, 3.5.1.38, 6.3.5.4), encoded by wij:BWZ20_02265 or hht:F506_08165 or nok:FAY22_10475 or nok:FAY22_10470 or hwc:Hqrw_3371 or haxi:HAALTHF_04080n.
- 4-Oxobutanoate + H2O + NADP <-> NADPH + Succinate + 2 H+ in the cytosol. Succinate-Semialdehyde Dehydrogenase (Nad(P)+) (EC 1.2.1.16, 1.2.1.79), encoded by nok:FAY22_13140.
- H2O + NAD + 4-Oxobutanoate <-> NADH + Succinate + 2 H+ in the cytosol. Succinate-semialdehyde dehydrogenase (EC 1.2.1.16, 1.2.1.24), encoded by nok:FAY22_13140.